Methionine Metabolism in Saccharomyces cerevisiae S288C
Subsystem of yeast_model (ImNotaGit/MTA), a genome-scale metabolic model of Saccharomyces cerevisiae S288C. It holds 20 reactions and 16 genes.

- L-Cystathionine + H2O → L-Homocysteine + Ammonium + Pyruvate in the peroxisome. Cystathione b lyase  peroxisomal (EC 4.4.1.8), encoded by STR3 [YGL184C].
- Acetyl-CoA + L-Homoserine ⇌ O-Acetyl-L-homoserine + Coenzyme-A in the cytosol. Homoserine O trans acetylase (EC 2.3.1.31), encoded by MET2 [YNL277W].
- O-Acetyl-L-homoserine + Methanethiol → Acetate + H + L-Methionine in the cytosol. O acetylhomoserine  thiol  lyase (EC 2.5.1.49), encoded by MET17 [YLR303W].
- ATP + H2O + L-Methionine → S-Adenosyl-L-methionine + Phosphate + Diphosphate in the cytosol. Methionine adenosyltransferase (EC 2.5.1.6), encoded by SAM2 [YDR502C] or SAM1 [YLR180W].
- S-Adenosyl-L-methionine + H → S-Adenosylmethioninamine + CO2 in the cytosol. Adenosylmethionine decarboxylase (EC 4.1.1.50), encoded by SPE2 [YOL052C].
- S-Adenosyl-L-methionine + 2-3-Carboxy-3-aminopropyl-L-histidine → S-Adenosyl-L-homocysteine + 2-3-Carboxy-3-methylammonio-propyl-L-histidine + H in the cytosol. Diphthine synthase (EC 2.1.1.98), encoded by DPH5 [YLR172C].
- S-Adenosyl-L-homocysteine + H2O → Adenosine + L-Homocysteine in the cytosol. Adenosylhomocysteinase (EC 3.3.1.1), encoded by SAH1 [YER043C].
- 5-Methyltetrahydrofolate + L-Homocysteine → H + L-Methionine + 5-6-7-8-Tetrahydrofolate in the cytosol. Methionine synthase (EC 2.1.1.13), encoded by MET6 [YER091C].
- L-Homocysteine + 5-Methyltetrahydropteroyltri-L-glutamate → Tetrahydropteroyltri-L-glutamate + L-Methionine in the cytosol. 5 methyltetrahydropteroyltriglutamate homocysteine S methyltransferase (EC 2.1.1.14), encoded by MET6 [YER091C].
- O-Acetyl-L-homoserine + Hydrogen-sulfide → Acetate + H + L-Homocysteine in the cytosol. O acetylhomoserine  thiol  lyase (EC 2.5.1.49), encoded by MET17 [YLR303W].
- O-Acetyl-L-homoserine + L-Cysteine → Acetate + L-Cystathionine + H in the cytosol. Metb1 (rev) (EC 2.5.1.48), encoded by STR2 [YJR130C].
- L-Cystathionine + H2O → 2-Oxobutanoate + L-Cysteine + Ammonium in the cytosol. Cystathionine g lyase (EC 4.4.1.1), encoded by CYS3 [YAL012W].
- H2O + O-Succinyl-L-homoserine ⇌ 2-Oxobutanoate + H + Ammonium + Succinate in the cytosol. O succinylhomoserine lyase  elimination   reversible (EC 2.5.1.48, 4.2.99.9, 4.3.1), encoded by YML082W.
- L-Cysteine + O-Succinyl-L-homoserine → L-Cystathionine + H + Succinate in the cytosol. O-succinylhomoserine lyase (L-cysteine) (EC 2.5.1.48), no gene assigned.
- L-Cystathionine + H2O → L-Homocysteine + Ammonium + Pyruvate in the cytosol. Cystathionine b-lyase (EC 4.4.1.8), encoded by IRC7 [YFR055W].
- 5-Methylthioadenosine + Phosphate → 5-Methylthio-5-deoxy-D-ribose-1-phosphate + Adenine in the cytosol. 5  methylthioadenosine phosphorylase (EC 2.4.2.28), encoded by MEU1 [YLR017W].
- 5-Methylthio-5-deoxy-D-ribose-1-phosphate ⇌ 5-Methylthio-5-deoxy-D-ribulose-1-phosphate in the cytosol. 5-methylthioribose-1-phosphate isomerase (EC 5.3.1.23), no gene assigned.
- 5-Methylthio-5-deoxy-D-ribulose-1-phosphate → 2-3-diketo-5-methylthio-1-phosphopentane + H2O in the cytosol. 5-Methylthio-5-deoxy-D-ribulose 1-phosphate dehydratase (EC 4.2.1.109), no gene assigned.
- 2-3-diketo-5-methylthio-1-phosphopentane + 3 H2O → 2-keto-4-methylthiobutyrate + Formate + 6 H + Phosphate in the cytosol. 2 3 diketo 5 methylthio 1 phosphopentane degradation reaction, encoded by ADI1 [YMR009W] and UTR4 [YEL038W].
- 2-keto-4-methylthiobutyrate + L-Glutamate → 2-Oxoglutarate + L-Methionine in the cytosol. 2-keto-4-methylthiobutyrate transamination (EC 2.6.1.5, 2.6.1.57), no gene assigned.

Genes: SPE2, SAH1, MET17, CYS3, IRC7, STR3, DPH5, ADI1, UTR4, MET2, SAM2, SAM1, STR2, MET6, MEU1, YML082W